AGORA2 Escherichia coli P0304816 7: Pentose and glucuronate interconversions
Organism: Escherichia coli P0304816 7
16 reactions and 16 genes.

- D-ribulose 5-phosphate(2-) ⇌ D-Arabinose 5-phosphate in the cytosol. arabinose-5-phosphate isomerase (EC 5.3.1.13), encoded by ECP03048167_RS17720.
- D-Altronate → 2-Dehydro-3-deoxy-D-gluconate + H2O in the cytosol. altronate hydrolase (EC 4.2.1.7), encoded by ECP03048167_RS17175.
- 2-Dehydro-3-deoxy-D-gluconate + ATP → 2-Dehydro-3-deoxy-D-gluconate 6-phosphate + ADP + H+ in the cytosol. 2-dehydro-3-deoxygluconokinase (EC 2.7.1.178, 2.7.1.45), encoded by ECP03048167_RS19690.
- L-arabinose ⇌ L-Ribulose in the cytosol. L-arabinose isomerase (EC 5.3.1.4), encoded by ECP03048167_RS00125.
- D-glucuronate ⇌ D-Fructuronate in the cytosol. glucuronate isomerase (D-glucuronate) (EC 5.3.1.12), encoded by ECP03048167_RS17180.
- D-Mannonate + NAD+ ⇌ D-Fructuronate + H+ + NADH in the cytosol. Mannonate oxidoreductase (EC 1.1.1.57), encoded by ECP03048167_RS24325 or ECP03048167_RS19615.
- D-Galacturonate ⇌ D-Tagaturonate in the cytosol. glucuronate isomerase (D-galacturonate) (EC 5.3.1.12), encoded by ECP03048167_RS17180.
- D-Altronate + NAD+ ⇌ H+ + NADH + D-Tagaturonate in the cytosol. tagaturonate reductase (EC 1.1.1.58), encoded by ECP03048167_RS19475.
- 3-keto-L-gulonate-6-phosphate + H+ → CO2 + L-Xylulose 5-phosphate in the cytosol. 3-keto-L-gulonate 6-phosphate decarboxylase (EC 4.1.1.85), encoded by ECP03048167_RS23360.
- L-Ribulose 5-phosphate ⇌ L-Xylulose 5-phosphate in the cytosol. L-ribulose-5-phosphate 3-epimerase (EC 5.1.3.22, 5.-.-.-), encoded by 1116183.3.3659_38.peg or 1116183.3.4601_37.peg.
- D-Mannonate → 2-Dehydro-3-deoxy-D-gluconate + H2O in the cytosol. D-mannonate hydrolyase (EC 4.2.1.8), encoded by ECP03048167_RS24320.
- L-Ribulose 5-phosphate ⇌ D-xylulose 5-phosphate(2-) in the cytosol. L-ribulose-phosphate 4-epimerase (EC 5.1.3.4), encoded by ECP03048167_RS00120.
- ATP + L-xylulose ⇌ ADP + H+ + L-Xylulose 1-phosphate in the cytosol. Rhamnulokinase (EC 2.7.1.5), encoded by ECP03048167_RS21750.
- aldehydo-D-xylose ⇌ D-xylulose in the cytosol. xylose isomerase (EC 5.3.1.5), encoded by ECP03048167_RS19915.
- 3-dehydro-L-gulonate + NADP+ ⇌ (4R,5S)-4,5,6-trihydroxy-2,3-dioxohexanoate + H+ + NADPH in the cytosol. 3-Dehydro-L-gulonate:NAD+ 2-oxidoreductase (EC 1.1.1.130), encoded by ECP03048167_RS19970.
- (4R,5S)-4,5,6-trihydroxy-2,3-dioxohexanoate + H+ + NADH → 3-dehydro-L-gulonate + NAD+ in the cytosol. 2,3 dioxo-L-gulonate reductase (EC 1.1.1.-), encoded by ECP03048167_RS19970.